adipate biosynthesis in an organism or community that the file does not name
Subsystem of GCA_000742135.1 (dienerlab/2026_strain_course), a genome-scale metabolic model of an organism or community that the file does not name. It holds 44 reactions and 16 genes.

1. Succinate:CoA ligase (ADP-forming) (rxn00285_c0), EC 6.2.1.5
   ATP + CoA + Succinate ⇌ Phosphate + ADP + Succinyl-CoA  (cytosol)
   Genes: (KN046818_1_1219 or KN046818_1_1991) and (KN046818_1_1220 or KN046818_1_1990)
   KEGG R00405; MetaNetX MNXR104635

2. Succinyl-CoA:acetyl-CoA C-acyltransferase (rxn00598_c0), EC 2.3.1.16, 2.3.1.9
   CoA + 3-Oxoadipyl-CoA → Acetyl-CoA + Succinyl-CoA  (cytosol)
   Genes: KN046818_1_1928 or KN046818_1_1992 or KN046818_1_2152 or KN046818_1_3325 or KN046818_1_3876 or KN046818_1_4821
   KEGG R00829; MetaNetX MNXR94967

3. (S)-3-Hydroxybutanoyl-CoA:NAD+ oxidoreductase (rxn01451_c0), EC 1.1.1.35
   NAD + (S)-3-Hydroxybutyryl-CoA ⇌ H+ + NADH + Acetoacetyl-CoA  (cytosol)
   Genes: KN046818_1_1926 or KN046818_1_3877 or KN046818_1_4167 or KN046818_1_4822
   KEGG R01975; MetaNetX MNXR100541

4. Itaconate:CoA ligase (ADP-forming) (rxn01731_c0), EC 6.2.1.5
   H+ + ATP + CoA + Itaconate ⇌ Phosphate + ADP + Itaconyl-CoA  (cytosol)
   Genes: (KN046818_1_1219 or KN046818_1_1991) and (KN046818_1_1220 or KN046818_1_1990)
   KEGG R02404; MetaNetX MNXR100884

5. 3-Hydroxypropionyl-CoA hydro-lyase (rxn02181_c0), EC 4.2.1.17
   3-Hydroxypropanoyl-CoA ⇌ H2O + Acrylyl-CoA  (cytosol)
   Genes: KN046818_1_1924 or KN046818_1_1925 or KN046818_1_3877 or KN046818_1_4822
   KEGG R03045; MetaNetX MNXR100691

6. 3-Hydroxyisopentyl-CoA hydro-lyase (rxn02888_c0), EC 4.2.1.17
   3-Hydroxyisovaleryl-CoA ⇌ H2O + H+ + Dimethylacryloyl-CoA  (cytosol)
   Genes: KN046818_1_1924 or KN046818_1_1925 or KN046818_1_3877 or KN046818_1_4822
   KEGG R04137; MetaNetX MNXR97882

7. (S)-3-Hydroxydodecanoyl-CoA hydro-lyase (rxn02911_c0), EC 4.2.1.17
   (S)-3-Hydroxydodecanoyl-CoA ⇌ H2O + (2E)-Dodecenoyl-CoA  (cytosol)
   Genes: KN046818_1_1924 or KN046818_1_1925 or KN046818_1_3877 or KN046818_1_4822
   KEGG R04170; MetaNetX MNXR97890

8. (2S,3S)-3-Hydroxy-2-methylbutanoyl-CoA hydro-liase (rxn02934_c0), EC 4.2.1.17
   2-methyl-3-hydroxy-butyryl-CoA ⇌ H2O + Tiglyl-CoA  (cytosol)
   Genes: KN046818_1_1924 or KN046818_1_1925 or KN046818_1_3877 or KN046818_1_4822
   KEGG R04204; MetaNetX MNXR97894

9. Enoyl-CoA-hydratase-1 (rxn13450_c0), EC 4.2.1.17
   H2O + H+ + Tiglyl-CoA ⇌ 3-Hydroxy-2-methyl-butyryl-CoA  (cytosol)
   Genes: KN046818_1_1924 or KN046818_1_1925 or KN046818_1_3877 or KN046818_1_4822

10. (S)-3-Hydroxyisobutyryl-CoA hydro-lyase (rxn02949_c0), EC 4.2.1.17
   H2O + Methacrylyl-CoA ⇌ (S)-3-Hydroxyisobutyryl-CoA  (cytosol)
   Genes: KN046818_1_1924 or KN046818_1_1925 or KN046818_1_3877 or KN046818_1_4822
   MetaNetX MNXR97885

11. (S)-3-Hydroxyhexadecanoyl-CoA:NAD+ oxidoreductase (rxn03239_c0), EC 1.1.1.35
   NAD + (S)-3-Hydroxyhexadecanoyl-CoA ⇌ H+ + NADH + 3-Oxopalmitoyl-CoA  (cytosol)
   Genes: KN046818_1_1926 or KN046818_1_3877 or KN046818_1_4167 or KN046818_1_4822
   KEGG R04737; MetaNetX MNXR100548

12. (S)-3-Hydroxyhexadecanoyl-CoA hydro-lyase (rxn03240_c0), EC 4.2.1.17
   (S)-3-Hydroxyhexadecanoyl-CoA ⇌ H2O + (2E)-Hexadecenoyl-CoA  (cytosol)
   Genes: KN046818_1_1924 or KN046818_1_1925 or KN046818_1_3877 or KN046818_1_4822
   KEGG R04738; MetaNetX MNXR97892

13. (S)-3-Hydroxydodecanoyl-CoA:NAD+ oxidoreductase (rxn03242_c0), EC 1.1.1.35
   NAD + (S)-3-Hydroxydodecanoyl-CoA ⇌ H+ + NADH + 3-Oxododecanoyl-CoA  (cytosol)
   Genes: KN046818_1_1926 or KN046818_1_3877 or KN046818_1_4167 or KN046818_1_4822
   KEGG R04741; MetaNetX MNXR100546

14. (S)-Hydroxydecanoyl-CoA:NAD+ oxidoreductase (rxn03244_c0), EC 1.1.1.35
   NAD + (S)-Hydroxydecanoyl-CoA ⇌ H+ + NADH + 3-Oxodecanoyl-CoA  (cytosol)
   Genes: KN046818_1_1926 or KN046818_1_3877 or KN046818_1_4167 or KN046818_1_4822
   KEGG R04743; MetaNetX MNXR100545

15. (S)-Hydroxydecanoyl-CoA hydro-lyase (rxn03245_c0), EC 4.2.1.17
   (S)-Hydroxydecanoyl-CoA ⇌ H2O + (2E)-Decenoyl-CoA  (cytosol)
   Genes: KN046818_1_1924 or KN046818_1_1925 or KN046818_1_3877 or KN046818_1_4822
   KEGG R04744; MetaNetX MNXR97889

16. (S)-Hydroxyoctanoyl-CoA:NAD+ oxidoreductase (rxn03246_c0), EC 1.1.1.35
   NAD + (S)-Hydroxyoctanoyl-CoA ⇌ H+ + NADH + 3-Oxooctanoyl-CoA  (cytosol)
   Genes: KN046818_1_1926 or KN046818_1_3877 or KN046818_1_4167 or KN046818_1_4822
   KEGG R04745; MetaNetX MNXR100544

17. (S)-Hydroxyoctanoyl-CoA hydro-lyase (rxn03247_c0), EC 4.2.1.17
   (S)-Hydroxyoctanoyl-CoA ⇌ H2O + (2E)-Octenoyl-CoA  (cytosol)
   Genes: KN046818_1_1924 or KN046818_1_1925 or KN046818_1_3877 or KN046818_1_4822
   KEGG R04746; MetaNetX MNXR97888

18. (S)-Hydroxyhexanoyl-CoA:NAD+ oxidoreductase (rxn03249_c0), EC 1.1.1.35
   NAD + (S)-Hydroxyhexanoyl-CoA ⇌ H+ + NADH + 3-Oxohexanoyl-CoA  (cytosol)
   Genes: KN046818_1_1926 or KN046818_1_3877 or KN046818_1_4167 or KN046818_1_4822
   KEGG R04748; MetaNetX MNXR100543

19. (S)-Hydroxyhexanoyl-CoA hydro-lyase (rxn03250_c0), EC 4.2.1.17
   (S)-Hydroxyhexanoyl-CoA ⇌ H2O + (2E)-Hexenoyl-CoA  (cytosol)
   Genes: KN046818_1_1924 or KN046818_1_1925 or KN046818_1_3877 or KN046818_1_4822
   KEGG R04749; MetaNetX MNXR97886

20. 3alpha,7alpha,24-trihydroxy-5beta-cholestanoyl-CoA:NAD+ oxidoreductase (rxn03287_c0), EC 1.1.1.35
   NAD + 3alpha,7alpha,24-Trihydroxy-5beta-cholestanoyl-CoA ⇌ H+ + NADH + 3alpha,7alpha-Dihydroxy-5beta-24-oxocholestanoyl-CoA  (cytosol)
   Genes: KN046818_1_1926 or KN046818_1_3877 or KN046818_1_4167 or KN046818_1_4822
   KEGG R04810; MetaNetX MNXR109134

21. 3alpha,7alpha,12alpha,24-tetrahydroxy-5beta-cholestanoyl-CoA:NAD+ oxidoreductase (rxn03289_c0), EC 1.1.1.35
   NAD + 3alpha,7alpha,12alpha,24-Tetrahydroxy-5beta-cholestanoyl-CoA ⇌ H+ + NADH + 3alpha,7alpha,12alpha-Trihydroxy-5beta-24-oxocholestanoyl-CoA  (cytosol)
   Genes: KN046818_1_1926 or KN046818_1_3877 or KN046818_1_4167 or KN046818_1_4822
   KEGG R04812; MetaNetX MNXR109136

22. 3alpha,7alpha,12alpha,24-tetrahydroxy-5beta-cholestanoyl-CoA:NAD+ oxidoreductase (rxn15495_c0), EC 1.1.1.35
   NAD + (24R,25R)-3alpha,7alpha,12alpha,24-Tetrahydroxy-5beta-cholestan-26- oyl-CoA ⇌ H+ + NADH + 3alpha,7alpha,12alpha-Trihydroxy-5beta-24-oxocholestanoyl-CoA  (cytosol)
   Genes: KN046818_1_1926 or KN046818_1_3877 or KN046818_1_4167 or KN046818_1_4822

23. (3S)-3-Hydroxyacyl-CoA:NAD+ oxidoreductase (rxn03860_c0), EC 1.1.1.35
   NAD + (Hydroxymethylphenyl)succinyl-CoA ⇌ H+ + NADH + Benzoylsuccinyl-CoA  (cytosol)
   Genes: KN046818_1_1926 or KN046818_1_3877 or KN046818_1_4167 or KN046818_1_4822
   KEGG R05575; MetaNetX MNXR109693

24. cis-2-Methyl-5-isopropylhexa-2,5-dienoyl-CoA hydro-lyase (rxn04274_c0), EC 4.2.1.17
   H2O + cis-2-Methyl-5-isopropylhexa-2,5-dienoyl-CoA ⇌ 3-Hydroxy-2,6-dimethyl-5-methylene-heptanoyl-CoA  (cytosol)
   Genes: KN046818_1_1924 or KN046818_1_1925 or KN046818_1_3877 or KN046818_1_4822
   KEGG R06411; MetaNetX MNXR110228

25. trans-2-Methyl-5-isopropylhexa-2,5-dienoyl-CoA hydro-lyase (rxn04275_c0), EC 4.2.1.17
   H2O + trans-2-Methyl-5-isopropylhexa-2,5-dienoyl-CoA ⇌ 3-Hydroxy-2,6-dimethyl-5-methylene-heptanoyl-CoA  (cytosol)
   Genes: KN046818_1_1924 or KN046818_1_1925 or KN046818_1_3877 or KN046818_1_4822
   KEGG R06412; MetaNetX MNXR110229

26. (S)-3-hydroxyacyl-CoA:NAD+ oxidoreductase (rxn04750_c0), EC 1.1.1.35
   H+ + NADH + 3-Oxoadipyl-CoA → NAD + (3S)-3-Hydroxyadipyl-CoA  (cytosol)
   Genes: KN046818_1_1926 or KN046818_1_3877 or KN046818_1_4167 or KN046818_1_4822
   KEGG R06941; MetaNetX MNXR100555

27. (3S)-3-hydroxyacyl-CoA hydro-lyase (rxn04751_c0), EC 4.2.1.17
   H2O + 5-Carboxy-2-pentenoyl-CoA ⇌ H+ + (3S)-3-Hydroxyadipyl-CoA  (cytosol)
   Genes: KN046818_1_1924 or KN046818_1_1925 or KN046818_1_3877 or KN046818_1_4822
   MetaNetX MNXR110666

28. (3S)-3-Hydroxyacyl-CoA:NAD+ oxidoreductase (rxn06037_c0), EC 1.1.1.35
   NAD + (S)-3-Hydroxyacyl-CoA ⇌ H+ + NADH + 3-Oxoacyl-CoA  (cytosol)
   Genes: KN046818_1_1926 or KN046818_1_3877 or KN046818_1_4167 or KN046818_1_4822
   KEGG R01778; MetaNetX MNXR100551

29. (3S)-3-Hydroxyacyl-CoA hydro-lyase (rxn06216_c0), EC 4.2.1.17
   (S)-3-Hydroxyacyl-CoA ⇌ H2O + trans-2-Enoyl-CoA  (cytosol)
   Genes: KN046818_1_1924 or KN046818_1_1925 or KN046818_1_3877 or KN046818_1_4822
   KEGG R02685; MetaNetX MNXR107667

30. (3R)-3-Hydroxyacyl-CoA hydro-lyase (rxn06347_c0), EC 4.2.1.17
   (R)-3-Hydroxyacyl-CoA ⇌ H2O + cis-2,3-Dehydroacyl-CoA  (cytosol)
   Genes: KN046818_1_1924 or KN046818_1_1925 or KN046818_1_3877 or KN046818_1_4822
   KEGG R03224; MetaNetX MNXR108030

31. (S)-3-Hydroxytetradecanoyl-CoA:NAD+ oxidoreductase (rxn06777_c0), EC 1.1.1.35
   H+ + NADH + 3-Oxotetradecanoyl-CoA → NAD + (S)-3-Hydroxytetradecanoyl-CoA  (cytosol)
   Genes: KN046818_1_1926 or KN046818_1_3877 or KN046818_1_4167 or KN046818_1_4822
   KEGG R04739; MetaNetX MNXR100547

32. (S)-3-Hydroxytetradecanoyl-CoA hydro-lyase (rxn03241_c0), EC 4.2.1.17
   (S)-3-Hydroxytetradecanoyl-CoA ⇌ H2O + (2E)-Tetradecenoyl-CoA  (cytosol)
   Genes: KN046818_1_1924 or KN046818_1_1925 or KN046818_1_3877 or KN046818_1_4822
   KEGG R04740; MetaNetX MNXR97891

33. rxn07679 (rxn07679_c0), EC 4.2.1.17
   3-Hydroxy-OPC8-CoA ⇌ H2O + trans-2-Enoyl-OPC8-CoA  (cytosol)
   Genes: KN046818_1_1924 or KN046818_1_1925 or KN046818_1_3877 or KN046818_1_4822
   KEGG R07889; MetaNetX MNXR111472

34. rxn07680 (rxn07680_c0), EC 1.1.1.35
   NAD + 3-Hydroxy-OPC8-CoA ⇌ H+ + NADH + 3-Oxo-OPC8-CoA  (cytosol)
   Genes: KN046818_1_1926 or KN046818_1_3877 or KN046818_1_4167 or KN046818_1_4822
   KEGG R07890; MetaNetX MNXR111473

35. rxn07683 (rxn07683_c0), EC 4.2.1.17
   3-Hydroxy-OPC6-CoA ⇌ H2O + trans-2-Enoyl-OPC6-CoA  (cytosol)
   Genes: KN046818_1_1924 or KN046818_1_1925 or KN046818_1_3877 or KN046818_1_4822
   KEGG R07893; MetaNetX MNXR111476

36. rxn07684 (rxn07684_c0), EC 1.1.1.35
   NAD + 3-Hydroxy-OPC6-CoA ⇌ H+ + NADH + 3-Oxo-OPC6-CoA  (cytosol)
   Genes: KN046818_1_1926 or KN046818_1_3877 or KN046818_1_4167 or KN046818_1_4822
   KEGG R07894; MetaNetX MNXR111477

37. rxn07687 (rxn07687_c0), EC 4.2.1.17
   3-Hydroxy-OPC4-CoA ⇌ H2O + trans-2-Enoyl-OPC4-CoA  (cytosol)
   Genes: KN046818_1_1924 or KN046818_1_1925 or KN046818_1_3877 or KN046818_1_4822
   KEGG R07897; MetaNetX MNXR111480

38. rxn07688 (rxn07688_c0), EC 1.1.1.35
   NAD + 3-Hydroxy-OPC4-CoA ⇌ H+ + NADH + 3-Oxo-OPC4-CoA  (cytosol)
   Genes: KN046818_1_1926 or KN046818_1_3877 or KN046818_1_4167 or KN046818_1_4822
   KEGG R07898; MetaNetX MNXR111481

39. 3-hydroxy-5-methylhex-4-enoyl-CoA hydro-lyase (rxn07882_c0), EC 4.2.1.17
   H2O + (2E)-5-Methylhexa-2,4-dienoyl-CoA ⇌ 3-Hydroxy-5-methylhex-4-enoyl-CoA  (cytosol)
   Genes: KN046818_1_1924 or KN046818_1_1925 or KN046818_1_3877 or KN046818_1_4822
   KEGG R08093; MetaNetX MNXR111672

40. 3-hydroxy-5-methylhex-4-enoyl-CoA:NAD+ oxidoreductase (rxn07883_c0), EC 1.1.1.35
   NAD + 3-Hydroxy-5-methylhex-4-enoyl-CoA ⇌ H+ + NADH + 5-Methyl-3-oxo-4-hexenoyl-CoA  (cytosol)
   Genes: KN046818_1_1926 or KN046818_1_3877 or KN046818_1_4167 or KN046818_1_4822
   KEGG R08094; MetaNetX MNXR111673

41. 3-hydroxyacyl-CoA dehydratase (3-hydroxyoctadecanoyl-CoA) (rxn08413_c0), EC 4.2.1.17
   (S)-3-Hydroxyoctadecanoyl-CoA ⇌ H2O + (2E)-Octadecenoyl-CoA  (cytosol)
   Genes: KN046818_1_1924 or KN046818_1_1925 or KN046818_1_3877 or KN046818_1_4822

42. 3-hydroxyacyl-CoA dehydrogenase (3-oxooctadecanoyl-CoA) (rxn08700_c0), EC 1.1.1.35
   NAD + (S)-3-Hydroxyoctadecanoyl-CoA → H+ + NADH + 3-Oxostearoyl-CoA  (cytosol)
   Genes: KN046818_1_1926 or KN046818_1_3877 or KN046818_1_4167 or KN046818_1_4822

43. Enoyl-CoA hydratase (rxn11152_c0), EC 4.2.1.17
   H2O + H+ + Methacrylyl-CoA ⇌ 3-Hydroxyisobutyryl-CoA  (cytosol)
   Genes: KN046818_1_1924 or KN046818_1_1925 or KN046818_1_3877 or KN046818_1_4822

44. 3-Hydroxy-2-methylpropanoate:NAD+ oxidoreductase (rxn15510_c0), EC 1.1.1.35
   NAD + (2R)-3-hydroxy-2-methylpropanoate ⇌ H+ + NADH + (2S)-2-methyl-3-oxopropanoate  (cytosol)
   Genes: KN046818_1_1926 or KN046818_1_3877 or KN046818_1_4167 or KN046818_1_4822

Genes: KN046818_1_1219, KN046818_1_1991, KN046818_1_1220, KN046818_1_1990, KN046818_1_1928, KN046818_1_1992, KN046818_1_2152, KN046818_1_3325, KN046818_1_3876, KN046818_1_4821, KN046818_1_1926, KN046818_1_3877, KN046818_1_4167, KN046818_1_4822, KN046818_1_1924, KN046818_1_1925